EMBL GEMs Clostridium clariflavum DSM 19732: Cell Envelope Biosynthesis
Organism: Clostridium clariflavum DSM 19732
119 reactions and 42 genes.
The model file names no subsystems; reactions are grouped by the subsystem or pathway that their identifiers have in BiGG, VMH, KEGG or MetaCyc, so a group may be only a fragment of its pathway.

1. 3-oxoacyl-[acyl-carrier-protein] reductase (n-C4:0), EC 1.1.1.100
   Acetoacetyl-ACP + H+ + NADPH ⇌ (3R)-3-Hydroxyacyl-[acyl-carrier protein] + NADP+  (cytosol)
   Genes: WP_014254322.1 or WP_014255524.1

2. 3-hydroxyacyl-[acyl-carrier-protein] dehydratase (n-C4:0), EC 4.2.1.58
   (3R)-3-Hydroxyacyl-[acyl-carrier protein] → But-2-enoyl-[acyl-carrier protein] + H2O  (cytosol)
   Genes: WP_014253691.1

3. Enoyl-[acyl-carrier-protein] reductase (NADH) (n-C4:0), EC 2.3.1.-
   But-2-enoyl-[acyl-carrier protein] + H+ + NADH → Butyryl-ACP (n-C4:0ACP) + NAD+  (cytosol)

4. 3-oxoacyl-[acyl-carrier-protein] synthase (n-C6:0), EC 2.3.1.86
   Butyryl-ACP (n-C4:0ACP) + H+ + Malonyl-[acyl-carrier protein] → 3-Oxohexanoyl-[acyl-carrier protein] + Acyl carrier protein + CO2  (cytosol)
   Genes: WP_014255054.1 or WP_027621330.1

5. 3-oxoacyl-[acyl-carrier-protein] reductase (n-C6:0), EC 2.3.1.86
   3-Oxohexanoyl-[acyl-carrier protein] + H+ + NADPH ⇌ (R)-3-Hydroxyhexanoyl-[acyl-carrier protein] + NADP+  (cytosol)
   Genes: WP_014254322.1 or WP_014255524.1

6. 3-hydroxyacyl-[acyl-carrier-protein] dehydratase (n-C6:0), EC 4.2.1.59
   (R)-3-Hydroxyhexanoyl-[acyl-carrier protein] → H2O + Trans-Hex-2-enoyl-[acyl-carrier protein]  (cytosol)
   Genes: WP_014253691.1

7. Enoyl-[acyl-carrier-protein] reductase (NADH) (n-C6:0), EC 2.3.1.-
   H+ + NADH + Trans-Hex-2-enoyl-[acyl-carrier protein] → Hexanoyl-ACP (n-C6:0ACP) + NAD+  (cytosol)

8. 3-oxoacyl-[acyl-carrier-protein] synthase (n-C8:0), EC 2.3.1.86
   H+ + Hexanoyl-ACP (n-C6:0ACP) + Malonyl-[acyl-carrier protein] → 3-Oxooctanoyl-[acyl-carrier protein] + Acyl carrier protein + CO2  (cytosol)
   Genes: WP_014255054.1 or WP_027621330.1

9. 3-oxoacyl-[acyl-carrier-protein] reductase (n-C8:0), EC 2.3.1.86
   3-Oxooctanoyl-[acyl-carrier protein] + H+ + NADPH ⇌ (R)-3-Hydroxyoctanoyl-[acyl-carrier protein] + NADP+  (cytosol)
   Genes: WP_014254322.1 or WP_014255524.1

10. 3-hydroxyacyl-[acyl-carrier-protein] dehydratase (n-C8:0), EC 4.2.1.59
   (R)-3-Hydroxyoctanoyl-[acyl-carrier protein] → H2O + Trans-Oct-2-enoyl-[acyl-carrier protein]  (cytosol)
   Genes: WP_014253691.1

11. Enoyl-[acyl-carrier-protein] reductase (NADH) (n-C8:0), EC 2.3.1.-
   H+ + NADH + Trans-Oct-2-enoyl-[acyl-carrier protein] → NAD+ + Octanoyl-ACP (n-C8:0ACP)  (cytosol)

12. 3-oxoacyl-[acyl-carrier-protein] synthase (n-C10:0), EC 2.3.1.86
   H+ + Malonyl-[acyl-carrier protein] + Octanoyl-ACP (n-C8:0ACP) → 3-Oxodecanoyl-[acyl-carrier protein] + Acyl carrier protein + CO2  (cytosol)
   Genes: WP_014255054.1 or WP_027621330.1

13. 3-oxoacyl-[acyl-carrier-protein] reductase (n-C10:0), EC 2.3.1.86
   3-Oxodecanoyl-[acyl-carrier protein] + H+ + NADPH ⇌ (R)-3-Hydroxydecanoyl-[acyl-carrier protein] + NADP+  (cytosol)
   Genes: WP_014254322.1 or WP_014255524.1

14. 3-hydroxyacyl-[acyl-carrier-protein] dehydratase (n-C10:0), EC 4.2.1.59
   (R)-3-Hydroxydecanoyl-[acyl-carrier protein] → H2O + Trans-Dec-2-enoyl-[acyl-carrier protein]  (cytosol)
   Genes: WP_014253691.1

15. Trans-2-decenoyl-ACP isomerase
   Trans-Dec-2-enoyl-[acyl-carrier protein] ⇌ Cis-dec-3-enoyl-[acyl-carrier protein] (n-C10:1)  (cytosol)

16. 3-oxoacyl-[acyl-carrier-protein] synthase (n-C12:1), EC 2.3.1.41
   Cis-dec-3-enoyl-[acyl-carrier protein] (n-C10:1) + H+ + Malonyl-[acyl-carrier protein] → 3-oxo-cis-dodec-5-enoyl-[acyl-carrier protein] + Acyl carrier protein + CO2  (cytosol)
   Genes: WP_014255054.1 or WP_027621330.1

17. 3-oxoacyl-[acyl-carrier-protein] reductase (n-C12:1), EC 1.1.1.100
   3-oxo-cis-dodec-5-enoyl-[acyl-carrier protein] + H+ + NADPH → (R)-3-hydroxy-cis-dodec-5-enoyl-[acyl-carrier protein] + NADP+  (cytosol)
   Genes: WP_014254322.1 or WP_014255524.1

18. 3-hydroxyacyl-[acyl-carrier-protein] dehydratase (n-C12:1), EC 4.2.1.61
   (R)-3-hydroxy-cis-dodec-5-enoyl-[acyl-carrier protein] → H2O + Trans-3-cis-5-dodecenoyl-[acyl-carrier protein]  (cytosol)
   Genes: WP_014253691.1

19. Enoyl-[acyl-carrier-protein] reductase (NADH) (n-C12:1), EC 1.3.1.9
   H+ + NADH + Trans-3-cis-5-dodecenoyl-[acyl-carrier protein] → Cis-dodec-5-enoyl-[acyl-carrier protein] (n-C12:1) + NAD+  (cytosol)

20. 3-oxoacyl-[acyl-carrier-protein] synthase (n-C14:1), EC 2.3.1.41
   Cis-dodec-5-enoyl-[acyl-carrier protein] (n-C12:1) + H+ + Malonyl-[acyl-carrier protein] → 3-oxo-cis-myristol-7-eoyl-[acyl-carrier protein] + Acyl carrier protein + CO2  (cytosol)
   Genes: WP_014255054.1 or WP_027621330.1

21. 3-oxoacyl-[acyl-carrier-protein] reductase (n-C14:1), EC 1.1.1.100
   3-oxo-cis-myristol-7-eoyl-[acyl-carrier protein] + H+ + NADPH → (R)-3-hydroxy-cis-myristol-7-eoyl-[acyl-carrier protein] + NADP+  (cytosol)
   Genes: WP_014254322.1 or WP_014255524.1

22. 3-hydroxyacyl-[acyl-carrier-protein] dehydratase (n-C14:1), EC 4.2.1.61
   (R)-3-hydroxy-cis-myristol-7-eoyl-[acyl-carrier protein] → H2O + Trans-3-cis-7-myristoleoyl-[acyl-carrier protein]  (cytosol)
   Genes: WP_014253691.1

23. Enoyl-[acyl-carrier-protein] reductase (NADH) (n-C14:1), EC 1.3.1.9
   H+ + NADH + Trans-3-cis-7-myristoleoyl-[acyl-carrier protein] → NAD+ + Cis-tetradec-7-enoyl-[acyl-carrier protein] (n-C14:1)  (cytosol)

24. 3-oxoacyl-[acyl-carrier-protein] synthase (n-C16:1), EC 2.3.1.41
   H+ + Malonyl-[acyl-carrier protein] + Cis-tetradec-7-enoyl-[acyl-carrier protein] (n-C14:1) → 3-oxo-cis-palm-9-eoyl-[acyl-carrier protein] + Acyl carrier protein + CO2  (cytosol)
   Genes: WP_014255054.1 or WP_027621330.1

25. 3-oxoacyl-[acyl-carrier-protein] reductase (n-C16:1), EC 1.1.1.100
   3-oxo-cis-palm-9-eoyl-[acyl-carrier protein] + H+ + NADPH → (R)-3-hydroxy-cis-palm-9-eoyl-[acyl-carrier protein] + NADP+  (cytosol)
   Genes: WP_014254322.1 or WP_014255524.1

26. 3-hydroxyacyl-[acyl-carrier-protein] dehydratase (n-C16:1), EC 4.2.1.61
   (R)-3-hydroxy-cis-palm-9-eoyl-[acyl-carrier protein] → H2O + Trans-3-cis-9-palmitoleoyl-[acyl-carrier protein]  (cytosol)
   Genes: WP_014253691.1

27. Enoyl-[acyl-carrier-protein] reductase (NADH) (n-C16:1), EC 1.3.1.9
   H+ + NADH + Trans-3-cis-9-palmitoleoyl-[acyl-carrier protein] → Cis-hexadec-9-enoyl-[acyl-carrier protein] (n-C16:1) + NAD+  (cytosol)

28. 3-oxoacyl-[acyl-carrier-protein] synthase (n-C18:1), EC 2.3.1.179
   H+ + Cis-hexadec-9-enoyl-[acyl-carrier protein] (n-C16:1) + Malonyl-[acyl-carrier protein] → 3-oxo-cis-vacc-11-enoyl-[acyl-carrier protein] + Acyl carrier protein + CO2  (cytosol)
   Genes: WP_014255054.1 or WP_027621330.1

29. 3-oxoacyl-[acyl-carrier-protein] reductase (n-C18:1), EC 1.1.1.100
   3-oxo-cis-vacc-11-enoyl-[acyl-carrier protein] + H+ + NADPH → (R)-3-hydroxy-cis-vacc-11-enoyl-[acyl-carrier protein] + NADP+  (cytosol)
   Genes: WP_014254322.1 or WP_014255524.1

30. 3-hydroxyacyl-[acyl-carrier-protein] dehydratase (n-C18:1), EC 4.2.1.61
   (R)-3-hydroxy-cis-vacc-11-enoyl-[acyl-carrier protein] → H2O + Trans-3-cis-11-vacceoyl-[acyl-carrier protein]  (cytosol)
   Genes: WP_014253691.1

31. Enoyl-[acyl-carrier-protein] reductase (NADH) (n-C18:1), EC 1.3.1.9
   H+ + NADH + Trans-3-cis-11-vacceoyl-[acyl-carrier protein] → NAD+ + Cis-octadec-11-enoyl-[acyl-carrier protein] (n-C18:1)  (cytosol)

32. Acyl-[acyl-carrier-protein] synthetase (n-C14:0), EC 6.2.1.20
   Acyl carrier protein + ATP + Tetradecanoate (n-C14:0) → AMP + Myristoyl-ACP (n-C14:0ACP) + Diphosphate  (cytosol)
   Genes: WP_014256907.1

33. 3-oxoacyl-[acyl-carrier-protein] synthase (n-C16:0), EC 2.3.1.86
   H+ + Malonyl-[acyl-carrier protein] + Myristoyl-ACP (n-C14:0ACP) → 3-Oxohexadecanoyl-[acyl-carrier protein] + Acyl carrier protein + CO2  (cytosol)
   Genes: WP_014255054.1 or WP_027621330.1

34. 3-oxoacyl-[acyl-carrier-protein] reductase (n-C16:0), EC 2.3.1.86
   3-Oxohexadecanoyl-[acyl-carrier protein] + H+ + NADPH ⇌ R-3-hydroxypalmitoyl-[acyl-carrier protein] + NADP+  (cytosol)
   Genes: WP_014254322.1 or WP_014255524.1

35. 3-hydroxyacyl-[acyl-carrier-protein] dehydratase (n-C16:0), EC 4.2.1.59
   R-3-hydroxypalmitoyl-[acyl-carrier protein] → H2O + Trans-Hexadec-2-enoyl-[acyl-carrier protein]  (cytosol)
   Genes: WP_014253691.1

36. Enoyl-[acyl-carrier-protein] reductase (NADH) (n-C16:0), EC 1.3.1.9
   H+ + NADH + Trans-Hexadec-2-enoyl-[acyl-carrier protein] → NAD+ + Palmitoyl-ACP (n-C16:0ACP)  (cytosol)

37. 3-oxoacyl-[acyl-carrier-protein] synthase (n-C18:0), EC 2.3.1.41
   H+ + Malonyl-[acyl-carrier protein] + Palmitoyl-ACP (n-C16:0ACP) → 3-Oxooctadecanoyl-[acyl-carrier protein] + Acyl carrier protein + CO2  (cytosol)
   Genes: WP_014255054.1 or WP_027621330.1

38. 3-oxoacyl-[acyl-carrier-protein] reductase (n-C18:0), EC 1.1.1.100
   3-Oxooctadecanoyl-[acyl-carrier protein] + H+ + NADPH ⇌ (R)-3-Hydroxyoctadecanoyl-[acyl-carrier protein] + NADP+  (cytosol)
   Genes: WP_014254322.1 or WP_014255524.1

39. 3-hydroxyacyl-[acyl-carrier-protein] dehydratase (n-C18:0), EC 4.2.1.61
   (R)-3-Hydroxyoctadecanoyl-[acyl-carrier protein] → H2O + Trans-octadec-2-enoyl-[acyl-carrier protein]  (cytosol)
   Genes: WP_014253691.1

40. Enoyl-[acyl-carrier-protein] reductase (NADH) (n-C18:0), EC 1.3.1.9
   H+ + NADH + Trans-octadec-2-enoyl-[acyl-carrier protein] → NAD+ + Octadecanoyl-ACP (n-C18:0ACP)  (cytosol)

41. Acyl-[acyl-carrier-protein] synthetase  (n-C14:1), EC 6.2.1.20
   Acyl carrier protein + ATP + Tetradecenoate (n-C14:1) → AMP + Diphosphate + Cis-tetradec-7-enoyl-[acyl-carrier protein] (n-C14:1)  (cytosol)
   Genes: WP_014256907.1

42. Acyl-[acyl-carrier-protein] synthetase  (n-C16:0), EC 6.2.1.20
   Acyl carrier protein + ATP + Hexadecanoate (n-C16:0) → AMP + Palmitoyl-ACP (n-C16:0ACP) + Diphosphate  (cytosol)
   Genes: WP_014256907.1

43. Acyl-[acyl-carrier-protein] synthetase  (n-C16:1)
   Acyl carrier protein + ATP + Hexadecenoate (n-C16:1) → AMP + Cis-hexadec-9-enoyl-[acyl-carrier protein] (n-C16:1) + Diphosphate  (cytosol)
   Genes: WP_014256907.1

44. Acyl-[acyl-carrier-protein] synthetase  (n-C18:1)
   Acyl carrier protein + ATP + Octadecenoate (n-C18:1) → AMP + Cis-octadec-11-enoyl-[acyl-carrier protein] (n-C18:1) + Diphosphate  (cytosol)
   Genes: WP_014256907.1

45. Acyl-[acyl-carrier-protein] synthetase  (n-C18:0), EC 6.2.1.20
   Acyl carrier protein + ATP + Octadecanoate (n-C18:0) → AMP + Octadecanoyl-ACP (n-C18:0ACP) + Diphosphate  (cytosol)
   Genes: WP_014256907.1

46. Acyl-[acyl-carrier-protein] synthetase  (n-C12:0), EC 6.2.1.
   Acyl carrier protein + ATP + Dodecanoate (n-C12:0) → AMP + Dodecanoyl-ACP (n-C12:0ACP) + Diphosphate  (cytosol)
   Genes: WP_014256907.1

47. 3-oxoacyl-[acyl-carrier-protein] synthase (n-C14:0), EC 2.3.1.86
   Dodecanoyl-ACP (n-C12:0ACP) + H+ + Malonyl-[acyl-carrier protein] → 3-Oxotetradecanoyl-[acyl-carrier protein] + Acyl carrier protein + CO2  (cytosol)
   Genes: WP_014255054.1 or WP_027621330.1

48. 3-oxoacyl-[acyl-carrier-protein] reductase (n-C14:0), EC 2.3.1.86
   3-Oxotetradecanoyl-[acyl-carrier protein] + H+ + NADPH ⇌ (R)-3-Hydroxytetradecanoyl-[acyl-carrier protein] + NADP+  (cytosol)
   Genes: WP_014254322.1 or WP_014255524.1

49. 3-hydroxyacyl-[acyl-carrier-protein] dehydratase (n-C14:0), EC 4.2.1.59
   (R)-3-Hydroxytetradecanoyl-[acyl-carrier protein] → H2O + Trans-Tetradec-2-enoyl-[acyl-carrier protein]  (cytosol)
   Genes: WP_014253691.1

50. Enoyl-[acyl-carrier-protein] reductase (NADH) (n-C14:0), EC 2.3.1.-
   H+ + NADH + Trans-Tetradec-2-enoyl-[acyl-carrier protein] → Myristoyl-ACP (n-C14:0ACP) + NAD+  (cytosol)

51. Acyl-[acyl-carrier-protein] synthetase  (n-C10:0), EC 6.2.1.20
   Acyl carrier protein + ATP + Decanoate (n-C10:0) → AMP + Decanoyl-ACP (n-C10:0ACP) + Diphosphate  (cytosol)
   Genes: WP_014256907.1

52. 3-oxoacyl-[acyl-carrier-protein] synthase (n-C12:0), EC 2.3.1.86
   Decanoyl-ACP (n-C10:0ACP) + H+ + Malonyl-[acyl-carrier protein] → 3-Oxododecanoyl-[acyl-carrier protein] + Acyl carrier protein + CO2  (cytosol)
   Genes: WP_014255054.1 or WP_027621330.1

53. 3-oxoacyl-[acyl-carrier-protein] reductase (n-C12:0), EC 2.3.1.86
   3-Oxododecanoyl-[acyl-carrier protein] + H+ + NADPH ⇌ (R)-3-Hydroxydodecanoyl-[acyl-carrier protein] + NADP+  (cytosol)
   Genes: WP_014254322.1 or WP_014255524.1

54. 3-hydroxyacyl-[acyl-carrier-protein] dehydratase (n-C12:0), EC 4.2.1.59
   (R)-3-Hydroxydodecanoyl-[acyl-carrier protein] → H2O + Trans-Dodec-2-enoyl-[acyl-carrier protein]  (cytosol)
   Genes: WP_014253691.1

55. Enoyl-[acyl-carrier-protein] reductase (NADH) (n-C12:0), EC 2.3.1.-
   H+ + NADH + Trans-Dodec-2-enoyl-[acyl-carrier protein] → Dodecanoyl-ACP (n-C12:0ACP) + NAD+  (cytosol)

56. Acyl-[acyl-carrier-protein] synthetase  (n-C8:0), EC 6.2.1.
   Acyl carrier protein + ATP + Octanoate (n-C8:0) → AMP + Octanoyl-ACP (n-C8:0ACP) + Diphosphate  (cytosol)
   Genes: WP_014256907.1

57. D-alanine-D-alanine ligase (reversible), EC 6.3.2.4
   2 D-Alanine + ATP ⇌ ADP + D-Alanyl-D-alanine + H+ + Phosphate  (cytosol)
   Genes: WP_014253962.1

58. UDP-N-acetylmuramoyl-L-alanyl-D-glutamyl-meso-2,6-diaminopimeloyl-D-alanyl-D-alanine synthetase, EC 6.3.2.10
   D-Alanyl-D-alanine + ATP + UDP-N-acetylmuramoyl-L-alanyl-D-gamma-glutamyl-meso-2,6-diaminopimelate → ADP + H+ + Phosphate + UDP-N-acetylmuramoyl-L-alanyl-D-glutamyl-meso-2,6-diaminopimeloyl-D-alanyl-D-alanine  (cytosol)
   Genes: WP_014255566.1

59. Phospho-N-acetylmuramoyl-pentapeptide-transferase (meso-2,6-diaminopimelate), EC 2.7.8.13
   Undecaprenyl phosphate + UDP-N-acetylmuramoyl-L-alanyl-D-glutamyl-meso-2,6-diaminopimeloyl-D-alanyl-D-alanine → Undecaprenyl-diphospho-N-acetylmuramoyl-L-alanyl-D-glutamyl-meso-2,6-diaminopimeloyl-D-alanyl-D-alanine + UMP  (cytosol)
   Genes: WP_041715701.1

60. UDP-N-acetylglucosamine-N-acetylmuramyl-(pentapeptide)pyrophosphoryl-undecaprenol N-acetylglucosamine transferase, EC 2.4.1.227
   UDP-N-acetyl-D-glucosamine + Undecaprenyl-diphospho-N-acetylmuramoyl-L-alanyl-D-glutamyl-meso-2,6-diaminopimeloyl-D-alanyl-D-alanine → H+ + Undecaprenyl-diphospho-N-acetylmuramoyl-(N-acetylglucosamine)-L-ala-D-glu-meso-2,6-diaminopimeloyl-D-ala-D-ala + UDP  (cytosol)
   Genes: WP_014253449.1 or WP_014255563.1

61. PBP substrate translocator
   Undecaprenyl-diphospho-N-acetylmuramoyl-(N-acetylglucosamine)-L-ala-D-glu-meso-2,6-diaminopimeloyl-D-ala-D-ala [cytosol] ⇌ Undecaprenyl-diphospho-N-acetylmuramoyl-(N-acetylglucosamine)-L-ala-D-glu-meso-2,6-diaminopimeloyl-D-ala-D-ala [extracellular space]
   Genes: WP_014254691.1

62. Murein polymerizing transglycosylase 2 (three linked units)
   Two linked disacharide pentapeptide murein units (uncrosslinked, middle of chain) + Undecaprenyl-diphospho-N-acetylmuramoyl-(N-acetylglucosamine)-L-ala-D-glu-meso-2,6-diaminopimeloyl-D-ala-D-ala → H+ + Three linked disacharide pentapeptide murein units (uncrosslinked, middle of chain) + Undecaprenyl diphosphate  (extracellular space)
   Genes: WP_014256769.1

63. Murein crosslinking transpeptidase 1A:(A2pm->D-ala) (periplasm)
   Three linked disacharide pentapeptide murein units (uncrosslinked, middle of chain) → 2 D-Alanine + Three disacharide linked murein units (pentapeptide crosslinked tetrapeptide (A2pm->D-ala) tetrapeptide corsslinked tetrapeptide (A2pm->D-ala)) (middle of chain)  (extracellular space)
   Genes: WP_014256769.1

64. Murein D,D-carboxypeptidase (murein5px4px4p) (periplasm), EC 3.4.16.4
   H2O + Three disacharide linked murein units (pentapeptide crosslinked tetrapeptide (A2pm->D-ala) tetrapeptide corsslinked tetrapeptide (A2pm->D-ala)) (middle of chain) → D-Alanine + Three disacharide linked murein units (tetrapeptide crosslinked tetrapeptide (A2pm->D-ala) & tetrapeptide corsslinked tetrapeptide (A2pm->D-ala)) (middle of chain)  (extracellular space)
   Genes: WP_014255220.1 or WP_081467088.1

65. Undecaprenyl-diphosphatase (periplasm)
   H2O + Undecaprenyl diphosphate → H+ + Phosphate + Undecaprenyl phosphate  (extracellular space)
   Genes: WP_014256396.1

66. Murein polymerizing transglycosylase
   2 Undecaprenyl-diphospho-N-acetylmuramoyl-(N-acetylglucosamine)-L-ala-D-glu-meso-2,6-diaminopimeloyl-D-ala-D-ala → 2 H+ + Two linked disacharide pentapeptide murein units (uncrosslinked, middle of chain) + 2 Undecaprenyl diphosphate  (extracellular space)
   Genes: WP_014256769.1

67. Murein crosslinking transpeptidase 1A:(A2pm->D-ala) (periplasm)
   Two linked disacharide pentapeptide murein units (uncrosslinked, middle of chain) → D-Alanine + Two disacharide linked murein units, pentapeptide crosslinked tetrapeptide (A2pm->D-ala) (middle of chain)  (extracellular space)
   Genes: WP_014256769.1

68. Murein D,D-carboxypeptidase (murein5px4p) (periplasm), EC 3.4.16.4
   H2O + Two disacharide linked murein units, pentapeptide crosslinked tetrapeptide (A2pm->D-ala) (middle of chain) → D-Alanine + Two disacharide linked murein units, tetrapeptide corsslinked tetrapeptide (A2pm->D-ala) (middle of chain)  (extracellular space)
   Genes: WP_014255220.1 or WP_081467088.1

69. Murein crosslinking transpeptidase 1B:(A2pm->A2pm) (periplasm)
   Two linked disacharide pentapeptide murein units (uncrosslinked, middle of chain) → D-Alanyl-D-alanine + Two disacharide linked murein units, pentapeptide corsslinked tripeptide (A2pm->A2pm) (middle of chain)  (extracellular space)
   Genes: WP_014256769.1

70. Murein D,D-carboxypeptidase (murein5p5p) (periplasm), EC 3.4.16.4
   H2O + Two linked disacharide pentapeptide murein units (uncrosslinked, middle of chain) → D-Alanine + Two linked disacharide pentapeptide and tetrapeptide murein units (uncrosslinked, middle of chain)  (extracellular space)
   Genes: WP_014255220.1 or WP_081467088.1

71. Murein D,D-carboxypeptidase (murein5p4p) (periplasm), EC 3.4.16.4
   H2O + Two linked disacharide pentapeptide and tetrapeptide murein units (uncrosslinked, middle of chain) → D-Alanine + Two linked disacharide tetrapeptide murein units (uncrosslinked, middle of chain)  (extracellular space)
   Genes: WP_014255220.1 or WP_081467088.1

72. Ethanolamine ammonia-lyase, EC 4.3.1.7
   Ethanolamine → Acetaldehyde + Ammonium  (cytosol)

73. Fatty-acid-CoA ligase (decanoate transport via vectoral Co-A coupling)
   ATP [cytosol] + CoA [cytosol] + Decanoate (n-C10:0) [periplasm] + H+ [periplasm] → AMP [cytosol] + Decanoyl-CoA (n-C10:0CoA) [cytosol] + H+ [cytosol] + Diphosphate [cytosol]
   Genes: WP_014254235.1 or WP_014256418.1 or WP_041715232.1

74. Fatty-acid-CoA thioesterase (decanoate), EC 3.1.2.2
   Decanoyl-CoA (n-C10:0CoA) + H2O → CoA + Decanoate (n-C10:0) + H+  (cytosol)

75. Fatty-acid-CoA ligase (dodecanoate transport via vectoral Co-A coupling)
   ATP [cytosol] + CoA [cytosol] + Dodecanoate (n-C12:0) [periplasm] + H+ [periplasm] → AMP [cytosol] + Dodecanoyl-CoA (n-C12:0CoA) [cytosol] + H+ [cytosol] + Diphosphate [cytosol]
   Genes: WP_014254235.1 or WP_014256418.1 or WP_041715232.1

76. Fatty-acid-CoA thioesterase (dodecanoate), EC 3.1.2.2
   Dodecanoyl-CoA (n-C12:0CoA) + H2O → CoA + Dodecanoate (n-C12:0) + H+  (cytosol)

77. Fatty-acid-CoA ligase (tetradecanoate transport via vectoral Co-A coupling)
   ATP [cytosol] + CoA [cytosol] + H+ [periplasm] + Tetradecanoate (n-C14:0) [periplasm] → AMP [cytosol] + H+ [cytosol] + Diphosphate [cytosol] + Tetradecanoyl-CoA (n-C14:0CoA) [cytosol]
   Genes: WP_014254235.1 or WP_014256418.1 or WP_041715232.1

78. Fatty-acid-CoA thioesterase (tetradecanoate), EC 3.1.2.2
   H2O + Tetradecanoyl-CoA (n-C14:0CoA) → CoA + H+ + Tetradecanoate (n-C14:0)  (cytosol)
   Genes: WP_014253754.1

79. Fatty-acid-CoA ligase (tetradecenoate transport via vectoral Co-A coupling)
   ATP [cytosol] + CoA [cytosol] + H+ [periplasm] + Tetradecenoate (n-C14:1) [periplasm] → AMP [cytosol] + H+ [cytosol] + Diphosphate [cytosol] + Tetradecenoyl-CoA (n-C14:1CoA) [cytosol]
   Genes: WP_014254235.1 or WP_014256418.1 or WP_041715232.1

80. Fatty-acid-CoA thioesterase (tetradecenoate)
   H2O + Tetradecenoyl-CoA (n-C14:1CoA) → CoA + H+ + Tetradecenoate (n-C14:1)  (cytosol)

81. Fatty-acid-CoA ligase (hexadecanoate transport via vectoral Co-A coupling)
   ATP [cytosol] + CoA [cytosol] + H+ [periplasm] + Hexadecanoate (n-C16:0) [periplasm] → AMP [cytosol] + H+ [cytosol] + Palmitoyl-CoA (n-C16:0CoA) [cytosol] + Diphosphate [cytosol]
   Genes: WP_014254235.1 or WP_014256418.1 or WP_041715232.1

82. Fatty-acid-CoA thioesterase (hexadecanoate), EC 3.1.2.22
   H2O + Palmitoyl-CoA (n-C16:0CoA) → CoA + H+ + Hexadecanoate (n-C16:0)  (cytosol)
   Genes: WP_014253754.1

83. Fatty-acid-CoA ligase (hexadecenoate transport via vectoral Co-A coupling)
   ATP [cytosol] + CoA [cytosol] + H+ [periplasm] + Hexadecenoate (n-C16:1) [periplasm] → AMP [cytosol] + H+ [cytosol] + Hexadecenoyl-CoA (n-C16:1CoA) [cytosol] + Diphosphate [cytosol]
   Genes: WP_014254235.1 or WP_014256418.1 or WP_041715232.1

84. Fatty-acid-CoA thioesterase (hexadecenoate)
   H2O + Hexadecenoyl-CoA (n-C16:1CoA) → CoA + H+ + Hexadecenoate (n-C16:1)  (cytosol)
   Genes: WP_014253754.1

85. Fatty-acid-CoA ligase (octadecanoate transport via vectoral Co-A coupling)
   ATP [cytosol] + CoA [cytosol] + H+ [periplasm] + Octadecanoate (n-C18:0) [periplasm] → AMP [cytosol] + H+ [cytosol] + Diphosphate [cytosol] + Stearoyl-CoA (n-C18:0CoA) [cytosol]
   Genes: WP_014254235.1 or WP_014256418.1 or WP_041715232.1

86. Fatty-acid-CoA thioesterase (octadecanoate), EC 3.1.2.2
   H2O + Stearoyl-CoA (n-C18:0CoA) → CoA + H+ + Octadecanoate (n-C18:0)  (cytosol)

87. Fatty-acid-CoA ligase (octadecenoate transport via vectoral Co-A coupling)
   ATP [cytosol] + CoA [cytosol] + H+ [periplasm] + Octadecenoate (n-C18:1) [periplasm] → AMP [cytosol] + H+ [cytosol] + Octadecenoyl-CoA (n-C18:1CoA) [cytosol] + Diphosphate [cytosol]
   Genes: WP_014254235.1 or WP_014256418.1 or WP_041715232.1

88. Fatty-acid-CoA thioesterase (octadecenoate)
   H2O + Octadecenoyl-CoA (n-C18:1CoA) → CoA + H+ + Octadecenoate (n-C18:1)  (cytosol)

89. Fatty-acid-CoA ligase (hexanoate transport via vectoral Co-A coupling)
   ATP [cytosol] + CoA [cytosol] + H+ [periplasm] + Hexanoate (n-C6:0) [periplasm] → AMP [cytosol] + H+ [cytosol] + Hexanoyl-CoA (n-C6:0CoA) [cytosol] + Diphosphate [cytosol]
   Genes: WP_014254235.1 or WP_014256418.1 or WP_041715232.1

90. Fatty-acid-CoA thioesterase (hexanoate)
   H2O + Hexanoyl-CoA (n-C6:0CoA) → CoA + H+ + Hexanoate (n-C6:0)  (cytosol)

91. Fatty-acid-CoA ligase (octanoate transport via vectoral Co-A coupling)
   ATP [cytosol] + CoA [cytosol] + H+ [periplasm] + Octanoate (n-C8:0) [periplasm] → AMP [cytosol] + H+ [cytosol] + Octanoyl-CoA (n-C8:0CoA) [cytosol] + Diphosphate [cytosol]
   Genes: WP_014254235.1 or WP_014256418.1 or WP_041715232.1

92. Fatty-acid-CoA thioesterase (octanoate)
   H2O + Octanoyl-CoA (n-C8:0CoA) → CoA + H+ + Octanoate (n-C8:0)  (cytosol)

93. Glucosamine-1-phosphate N-acetyltransferase, EC 2.3.1.157
   Acetyl-CoA + D-Glucosamine 1-phosphate → N-Acetyl-D-glucosamine 1-phosphate + CoA + H+  (cytosol)
   Genes: WP_014253695.1 or WP_014254314.1 or WP_014256018.1

94. UDP-N-acetylglucosamine diphosphorylase, EC 2.7.7.23
   N-Acetyl-D-glucosamine 1-phosphate + H+ + UTP → Diphosphate + UDP-N-acetyl-D-glucosamine  (cytosol)
   Genes: WP_014253695.1 or WP_014254314.1 or WP_014256018.1

95. UDP-N-acetylglucosamine 1-carboxyvinyltransferase, EC 2.5.1.7
   Phosphoenolpyruvate + UDP-N-acetyl-D-glucosamine → Phosphate + UDP-N-acetyl-3-O-(1-carboxyvinyl)-D-glucosamine  (cytosol)
   Genes: WP_014253680.1 or WP_014255562.1 or WP_014257095.1 or WP_081467037.1

96. UDP-N-acetylenolpyruvoylglucosamine reductase, EC 1.3.1.98
   H+ + NADPH + UDP-N-acetyl-3-O-(1-carboxyvinyl)-D-glucosamine → NADP+ + UDP-N-acetylmuramate  (cytosol)
   Genes: WP_014254424.1

97. UDP-N-acetylmuramoyl-L-alanine synthetase, EC 6.3.2.8
   L-Alanine + ATP + UDP-N-acetylmuramate → ADP + H+ + Phosphate + UDP-N-acetylmuramoyl-L-alanine  (cytosol)
   Genes: WP_014253692.1

98. UDP-N-acetylmuramoyl-L-alanyl-D-glutamate synthetase, EC 6.3.2.9
   ATP + D-Glutamate + UDP-N-acetylmuramoyl-L-alanine → ADP + H+ + Phosphate + UDP-N-acetylmuramoyl-L-alanyl-D-glutamate  (cytosol)
   Genes: WP_014254885.1

99. UDP-N-acetylmuramoyl-L-alanyl-D-glutamyl-meso-2,6-diaminopimelate synthetase, EC 6.3.2.13
   Meso-2,6-Diaminoheptanedioate + ATP + UDP-N-acetylmuramoyl-L-alanyl-D-glutamate → ADP + H+ + Phosphate + UDP-N-acetylmuramoyl-L-alanyl-D-gamma-glutamyl-meso-2,6-diaminopimelate  (cytosol)
   Genes: WP_014255363.1 or WP_014255567.1

100. Alpha-D-glucose cytidylyltransferase, EC 2.7.7.33
   CTP + D-Glucose 1-phosphate + H+ ⇌ Diphosphate + CDP-glucose  (cytosol)

101. CDP glucose 4 6 dehydratase, EC 4.2.1.45
   CDP-glucose → H2O + CDP-4-dehydro-6-deoxy-D-glucose  (cytosol)

102. CDP 4 dehydro 6 deoxyglucose reductase
   H+ + NADH + CDP-4-dehydro-6-deoxy-D-glucose → H2O + NAD+ + CDP-4-dehydro-3-6-dideoxy-D-glucose  (cytosol)

103. CDP abequose synthase
   H+ + NADH + CDP-4-dehydro-3-6-dideoxy-D-glucose → NAD+ + CDP-abequose  (cytosol)

104. Abequosyl transferase
   CDP-abequose + Undecaprenyl diphosphate galactose-rhamnose-mannose → CDP + H+ + Undecaprenyl diphosphate galactose-rhamnose-mannose-abequose  (cytosol)

105. O-antigen Acetyl-Transferase
   Acetyl-CoA + Undecaprenyl diphosphate galactose-rhamnose-mannose-abequose → CoA + Undecaprenyl diphosphate galactose-rhamnose-mannose-abequose-acetyl  (cytosol)

106. Glucose-1-phosphate thymidylyltransferase, EC 2.7.7.24
   DTTP + D-Glucose 1-phosphate + H+ → DTDPglucose + Diphosphate  (cytosol)
   Genes: WP_014255928.1

107. DTDPglucose 4,6-dehydratase, EC 4.2.1.46
   DTDPglucose → DTDP-4-dehydro-6-deoxy-D-glucose + H2O  (cytosol)
   Genes: WP_014257009.1 or WP_014257113.1

108. DTDP-4-dehydrorhamnose 3,5-epimerase, EC 5.1.3.13
   DTDP-4-dehydro-6-deoxy-D-glucose → DTDP-4-dehydro-6-deoxy-L-mannose  (cytosol)
   Genes: WP_027621763.1

109. DTDP-4-dehydrorhamnose reductase, EC 1.1.1.133
   DTDP-4-dehydro-6-deoxy-L-mannose + H+ + NADPH → DTDP-L-rhamnose + NADP+  (cytosol)
   Genes: WP_014255929.1

110. Rhamnosyl transferase
   DTDP-L-rhamnose + Undecaprenyl diphosphate galactose → DTDP + H+ + Undecaprenyl diphosphate galactose-rhamnose  (cytosol)

111. Mannosyl transferase
   GDP-D-mannose + Undecaprenyl diphosphate galactose-rhamnose → GDP + H+ + Undecaprenyl diphosphate galactose-rhamnose-mannose  (cytosol)

112. UTP-glucose-1-phosphate uridylyltransferase (irreversible), EC 2.7.7.9
   D-Glucose 1-phosphate + H+ + UTP → Diphosphate + UDPglucose  (cytosol)
   Genes: WP_014257057.1

113. UDPglucose 6-dehydrogenase, EC 1.1.1.22
   H2O + 2 NAD+ + UDPglucose → 3 H+ + 2 NADH + UDP-D-glucuronate  (cytosol)
   Genes: WP_014254310.1

114. Glutamine-fructose-6-phosphate transaminase, EC 2.6.1.16
   D-Fructose 6-phosphate + L-Glutamine → D-Glucosamine 6-phosphate + L-Glutamate  (cytosol)
   Genes: WP_014256064.1

115. Phosphoglucosamine mutase, EC 5.4.2.10
   D-Glucosamine 1-phosphate ⇌ D-Glucosamine 6-phosphate  (cytosol)
   Genes: WP_027621833.1

116. Glutamate racemase, EC 5.1.1.3
   D-Glutamate ⇌ L-Glutamate  (cytosol)
   Genes: WP_014253963.1

117. Murein D,D-carboxypeptidase (murein5p3p) (periplasm), EC 3.4.16.4
   H2O + Two linked disacharide pentapeptide and tripeptide murein units (uncrosslinked, middle of chain) → D-Alanine + Two linked disacharide tetrapeptide and tripeptide murein units (uncrosslinked, middle of chain)  (extracellular space)
   Genes: WP_014255220.1 or WP_081467088.1

118. Undecaprenyl-diphosphatase
   H2O + Undecaprenyl diphosphate → H+ + Phosphate + Undecaprenyl phosphate  (cytosol)
   Genes: WP_014256396.1

119. Undecaprenol-phosphate galactosephosphotransferase
   2 H+ + Undecaprenyl phosphate + UDPgalactose → UMP + Undecaprenyl diphosphate galactose  (cytosol)